One subsystem of Lactobacillus parafarraginis DSM 18390 = JCM 14109 (Tjmoutinho/Lactobacillus), a genome-scale metabolic model of Lentilactobacillus parafarraginis DSM 18390 = JCM 14109: 18 reactions and 21 genes.
The model file names no subsystems; reactions are grouped by the subsystem or pathway that their identifiers have in BiGG, VMH, KEGG or MetaCyc, so a group may be only a fragment of its pathway.

1. acetyl-CoA:L-serine O-acetyltransferase, EC 2.3.1.30
   Acetyl-CoA + L-Serine -> CoA + O-Acetyl-L-serine  (cytosol)
   Genes: 1423786_._4_._peg_._1063

2. Methylthioadenosine methylthioribohydrolase, EC 3.2.2.16, 3.2.2.9
   H2O + 5-Methylthioadenosine <-> Adenine + 5-Methylthio-D-ribose  (cytosol)
   Genes: 1423786_._4_._peg_._681 and 1423786_._4_._peg_._681

3. S-Adenosyl-L-homocysteine homocysteinylribohydrolase, EC 3.2.2.9
   H2O + S-Adenosyl-homocysteine <-> Adenine + S-Ribosylhomocysteine  (cytosol)
   Genes: 1423786_._4_._peg_._681 and 1423786_._4_._peg_._681

4. L-Cysteine hydrogen-sulfide-lyase (deaminating; pyruvate-forming), EC 4.1.99.1, 4.4.1.1, 4.4.1.28
   H2O + L-Cysteine -> NH3 + Pyruvate + H+ + H2S  (cytosol)
   Genes: (1423786_._4_._peg_._1064 or 1423786_._4_._peg_._2399 or 1423786_._4_._peg_._830) or 1423786_._4_._peg_._1035

5. 3-sulfolactate bisulfite-lyase, EC 4.4.1.24
   3-Sulfolactate <-> Pyruvate + Sulfite  (cytosol)
   Genes: 1423786_._4_._peg_._1988

6. O4-succinyl-L-homoserine:hydrogen sulfide S-(3-amino-3-carboxypropyl)transferase, EC 2.5.1.-, 2.5.1.48
   H2S + O-Succinyl-L-homoserine -> Succinate + Homocysteine  (cytosol)
   Genes: 1423786_._4_._peg_._2123 or 1423786_._4_._peg_._824

7. S-Adenosyl-L-methionine:L-homocysteine S-methyltransferase, EC 2.1.1.10
   S-Adenosyl-L-methionine + Homocysteine -> S-Adenosyl-homocysteine + L-Methionine + H+  (cytosol)
   Genes: 1423786_._4_._peg_._984

8. S-Adenosyl-L-homocysteine hydrolase, EC 3.3.1.1
   H2O + S-Adenosyl-homocysteine <-> Homocysteine + Adenosine  (cytosol)
   Genes: 1423786_._4_._peg_._119

9. 5-Methyltetrahydropteroyltri-L-glutamate:L-homocysteine S-methyltransferase, EC 2.1.1.14
   Homocysteine + 5-Methyltetrahydropteroyltri-L-glutamate <-> L-Methionine + Tetrahydropteroyltri-L-glutamate  (cytosol)
   Genes: 1423786_._4_._peg_._1051

10. ATP:L-methionine S-adenosyltransferase, EC 2.5.1.6
   H2O + ATP + L-Methionine -> Phosphate + PPi + S-Adenosyl-L-methionine + H+  (cytosol)
   Genes: 1423786_._4_._peg_._2678

11. 2-keto-4-methylthiobutyrate transamination, EC 2.6.1.5, 2.6.1.57
   L-Glutamate + 4-methylthio 2-oxobutyrate <-> 2-Oxoglutarate + L-Methionine  (cytosol)
   Genes: 1423786_._4_._peg_._3115

12. O-acetyl-L-homoserine:hydrogen sulfide S-(3-amino-3-carboxypropyl)transferase, EC 2.5.1.49, 4.2.99.10
   H2S + O-Acetyl-L-homoserine -> Acetate + Homocysteine  (cytosol)
   Genes: 1423786_._4_._peg_._2123 or 1423786_._4_._peg_._824

13. O-Acetyl-L-homoserine succinate-lyase (adding cysteine), EC 2.5.1.48
   L-Cysteine + O-Acetyl-L-homoserine <-> Acetate + H+ + Cystathionine  (cytosol)
   Genes: 1423786_._4_._peg_._2162

14. Acetyl-CoA:L-homoserine O-acetyltransferase, EC 2.3.1.31
   Acetyl-CoA + L-Homoserine -> CoA + O-Acetyl-L-homoserine  (cytosol)
   Genes: 1423786_._4_._peg_._2120

15. O-acetyl-L-homoserine acetate-lyase (L-homocysteine forming)
   H2S2O3 + O-Acetyl-L-homoserine + trdrd -> Acetate + H+ + Sulfite + Homocysteine + trdox  (cytosol)
   Genes: 1423786_._4_._peg_._2123 or 1423786_._4_._peg_._824

16. 3-Mercaptolactate:NAD+ oxidoreductase, EC 1.1.1.27
   NAD + 3-Mercaptolactate <-> NADH + H+ + Mercaptopyruvate  (cytosol)
   Genes: 1423786_._4_._peg_._2623 or 1423786_._4_._peg_._2702 or 1423786_._4_._peg_._2898 or 1423786_._4_._peg_._358

17. Succinyl-CoA:L-homoserine O-succinyltransferase, EC 2.3.1.46
   Succinyl-CoA + L-Homoserine -> CoA + O-Succinyl-L-homoserine  (cytosol)
   Genes: 1423786_._4_._peg_._2124

18. O-Succinyl-L-homoserine succinate-lyase (deaminating; 2-oxobutanoate-forming), EC 2.5.1.48, 4.3.1.-
   H2O + O-Succinyl-L-homoserine -> NH3 + Succinate + H+ + 2-Oxobutyrate  (cytosol)
   Genes: 1423786_._4_._peg_._2162

Genes: 1423786_._4_._peg_._1063, 1423786_._4_._peg_._681, 1423786_._4_._peg_._984, 1423786_._4_._peg_._2123, 1423786_._4_._peg_._824, 1423786_._4_._peg_._1051, 1423786_._4_._peg_._1064, 1423786_._4_._peg_._2399, 1423786_._4_._peg_._830, 1423786_._4_._peg_._1035, 1423786_._4_._peg_._2678, 1423786_._4_._peg_._2162, 1423786_._4_._peg_._2120, 1423786_._4_._peg_._2623, 1423786_._4_._peg_._2702, 1423786_._4_._peg_._2898, 1423786_._4_._peg_._358, 1423786_._4_._peg_._1988, 1423786_._4_._peg_._3115, 1423786_._4_._peg_._119, 1423786_._4_._peg_._2124

Subsystem: Cysteine and methionine metabolism